One subsystem of Path2Models BMID000000140568, a genome-scale metabolic model of Synechococcus sp. (strain RCC307): 4 reactions and 2 genes.
The model assigns no subsystems; reactions are grouped by the KEGG pathway of their KEGG reaction, so a group may be only a fragment of its pathway. Arrows are two-way because the pipeline did not curate directions.

- 4-hydroxycinnamyl alcohol <-> p-hydroxyphenyl lignin in the intracellular. Donor:hydrogen-peroxide oxidoreductase (EC 1.11.1.21, 1.11.1.7), encoded by SynRCC307_1434. KEGG R04007.
- coniferol <-> guaiacyl lignin in the intracellular. Donor:hydrogen-peroxide oxidoreductase (EC 1.11.1.21, 1.11.1.7), encoded by SynRCC307_1434. KEGG R02596.
- sinapyl alcohol <-> syringal lignin in the intracellular. Donor:hydrogen-peroxide oxidoreductase (EC 1.11.1.21, 1.11.1.7), encoded by SynRCC307_1434. KEGG R03919.
- H2O + cis-beta-D-glucosyl-2-hydroxycinnamate <-> cis-2-coumarate + D-glucopyranose in the intracellular. beta-D-Glucosyl-2-coumarinate glucohydrolase (EC 3.2.1.21), encoded by SynRCC307_0280. KEGG R04998.

Subsystem: Phenylpropanoid biosynthesis